Oxidative phosphorylation - Streptomyces sp. 71268
KEGG pathway strz00190
Organism: Streptomyces sp. 71268 (Prokaryotes > Bacteria > Actinomycetota > Streptomyces)
The steps and any description are KEGG's general ones. This genome's genes are matched to them by orthology.
Only part of this genome's gene assignments is listed here.
Class: Metabolism > Energy metabolism

Reactions:
* Succinate + Quinone => Fumarate + Hydroquinone. Quinone + Succinate <=> Hydroquinone + Fumarate (R02164, EC 1.3.5.1). Catalysed by succinate dehydrogenase flavoprotein subunit: OYE22_10715, sdhA (OYE22_20605), OYE22_22925; succinate dehydrogenase iron-sulfur subunit: OYE22_10720, OYE22_20600, OYE22_22920; succinate dehydrogenase cytochrome b subunit: sdhC (OYE22_20615), OYE22_22930; succinate dehydrogenase membrane anchor subunit: OYE22_20610.
* Ubiquinone + NADH + H+ => Ubiquinol + NAD+. Ubiquinone + NADH + H+ + 4 H+ <=> Ubiquinol + NAD+ + 4 H+ (R11945, EC 7.1.1.2). Catalysed by NADH-quinone oxidoreductase subunit A: OYE22_13245; NADH-quinone oxidoreductase subunit D: OYE22_18230; NADH-quinone oxidoreductase subunit E: nuoE (OYE22_13405); NADH-quinone oxidoreductase subunit F: nuoF (OYE22_13400); NADH-quinone oxidoreductase subunit K: nuoK (OYE22_13215), nuoK (OYE22_13375).

Other genes on the map:
* OYE22_16370: cytochrome ubiquinol oxidase subunit I [K00425; EC 7.1.1.7]
* cydB (OYE22_16375): cytochrome bd ubiquinol oxidase subunit II [K00426; EC 7.1.1.7]
* OYE22_19070: RNA degradosome polyphosphate kinase [K00937; EC 2.7.4.1]
* OYE22_18135: inorganic diphosphatase [K01507; EC 3.6.1.1]
* atpB (OYE22_08955): F-type H+-transporting ATPase subunit a [K02108]
* OYE22_08945: F0F1 ATP synthase subunit B [K02109]
* atpA (OYE22_08935): F-type H+/Na+-transporting ATPase subunit alpha [K02111; EC 7.1.2.2, 7.2.2.1]
* atpD (OYE22_08925): F-type H+/Na+-transporting ATPase subunit beta [K02112; EC 7.1.2.2, 7.2.2.1]
* OYE22_08920: F0F1 ATP synthase subunit epsilon [K02114]
* OYE22_08930: F0F1 ATP synthase subunit gamma [K02115]
* ctaD (OYE22_18820): cytochrome c oxidase subunit I [K02274; EC 7.1.1.9]
* ctaD (OYE22_26040): cytochrome c oxidase subunit I [K02274; EC 7.1.1.9]
* ctaD (OYE22_27835): cytochrome c oxidase subunit I [K02274; EC 7.1.1.9]
* coxB (OYE22_26035): cytochrome c oxidase subunit II [K02275; EC 7.1.1.9]
* OYE22_26065: cytochrome c [K03889; EC 7.1.1.8]
* OYE22_26070: Rieske 2Fe-2S domain-containing protein [K03890; EC 7.1.1.8]
* OYE22_26075: cytochrome bc complex cytochrome b subunit [K03891; EC 7.1.1.8]

Modules complete in this genome:
* NADH:quinone oxidoreductase, prokaryotes (M00144)
* Succinate dehydrogenase, prokaryotes (M00149)
* Cytochrome bc1 complex respiratory unit (M00151)
* Cytochrome c oxidase, prokaryotes (M00155)
* F-type ATPase, prokaryotes and chloroplasts (M00157)
